One subsystem of Lactobacillus paracasei subsp. paracasei Lpp14 (Tjmoutinho/Lactobacillus), a genome-scale metabolic model of Lacticaseibacillus paracasei subsp. paracasei Lpp14: 6 reactions and 10 genes.
The model file names no subsystems; reactions are grouped by the subsystem or pathway that their identifiers have in BiGG, VMH, KEGG or MetaCyc, so a group may be only a fragment of its pathway.

reaction | equation | compartment | EC | gene rule | PMID
dTTP:alpha-D-glucose-1-phosphate thymidylyltransferase | Glucose-1-phosphate + TTP <-> PPi + dTDPglucose | cytosol | 2.7.7.24 | 1256204_._3_._peg_._2068 or 1256204_._3_._peg_._2649 | -
dTDPglucose 4,6-hydro-lyase | dTDPglucose -> H2O + dTDP-4-oxo-6-deoxy-D-glucose | cytosol | 4.2.1.46 | 1256204_._3_._peg_._2285 or 1256204_._3_._peg_._2558 or 1256204_._3_._peg_._2559 | -
1D-myo-Inositol 3-phosphate phosphohydrolase | H2O + Inositol 3-phosphate -> Phosphate + L-Inositol | cytosol | 3.1.3.25 | 1256204_._3_._peg_._527 | -
ATP:streptomycin 6-phosphotransferase | ATP + Streptomycin <-> ADP + Streptomycin 6-phosphate | cytosol | 2.7.1.72 | 1256204_._3_._peg_._1153 | -
ATP:D-glucose 6-phosphotransferase | ATP + D-Glucose <-> ADP + H+ + D-glucose-6-phosphate | cytosol | 2.7.1.1, 2.7.1.2 | 1256204_._3_._peg_._1502 | -
dTDP-6-deoxy-L-mannose:NADP+ 4-oxidoreductase | NADP + dTDP-rhamnose <-> NADPH + H+ + dTDP-4-oxo-L-rhamnose | cytosol | 1.1.1.133 | (1256204_._3_._peg_._2799 or 1256204_._3_._peg_._2936) or (1256204_._3_._peg_._2799 or 1256204_._3_._peg_._2936) | -

Genes: 1256204_._3_._peg_._2285, 1256204_._3_._peg_._2558, 1256204_._3_._peg_._2559, 1256204_._3_._peg_._2068, 1256204_._3_._peg_._2649, 1256204_._3_._peg_._527, 1256204_._3_._peg_._1153, 1256204_._3_._peg_._1502, 1256204_._3_._peg_._2799, 1256204_._3_._peg_._2936

Subsystem: Streptomycin biosynthesis